One subsystem of 1450520.3 (emmamglass/ProbioticsAndWomensHealth), a genome-scale metabolic model of Corynebacterium diphtheriae bv. mitis str. ISS 3319: 8 reactions and 9 genes.
The model file names no subsystems; reactions are grouped by the subsystem or pathway that their identifiers have in BiGG, VMH, KEGG or MetaCyc, so a group may be only a fragment of its pathway.
Gene identifiers with a prefix, such as cds:CDC7B_1936, appear to be sequence matches in KEGG and can belong to other species.

reaction | equation | compartment | EC | gene rule | PMID
5'-deoxy-5-fluorouridine:phosphate deoxy-alpha-D-ribosyltransferase | 5-FU + 5-Deoxyribose-1-phosphate -> Doxifluridine + Phosphate | cytosol | 2.4.2.4 | cds:CDC7B_1936 | -
5'-deoxy-5-fluorocytidine aminohydrolase | 5'-Deoxy-5-fluorocytidine + H2O + H+ <-> Doxifluridine + NH3 | cytosol | 3.5.4.5 | dau:Daud_2046 or cds:CDC7B_1937 | -
5-fluorodeoxyuridine:phosphate deoxy-alpha-D-ribosyltransferase | deoxyribose-1-phosphate + 5-FU -> Floxuridine + Phosphate | cytosol | 2.4.2.4 | cds:CDC7B_1936 | -
6-Methylthiopurine 5'-Monophosphate Ribonucleotide:Diphosphate Phospho-D-Ribosyltransferase | 6-Methylmercaptopurine + PRPP <-> 6-Methylthioinosine-5'-monophosphate + PPi + H+ | cytosol | 2.4.2.8 | cde:CDHC02_1889 | -
6-Thioinosine 5'-Monophosphate:Diphosphate Phospho-D-Ribosyltransferase | Mercaptopurine + PRPP <-> 6-Thioinosine 5'-monophosphate + PPi + H+ | cytosol | 2.4.2.8 | cde:CDHC02_1889 | -
6-thioinosine 5'-monophosphate:NAD+ oxidoreductase | 6-Thioinosine 5'-monophosphate + H2O + NAD <-> 6-Thioxanthine 5'-monophosphate + NADH + H+ | cytosol | 1.1.1.205 | cau:Caur_0616 or cds:CDC7B_0535 or cds:CDC7B_0536 | -
6-Thioxanthine 5'-Monophosphate:L-Glutamine Amido-Ligase (Amp-Forming) | H2O + ATP + L-Glutamine + 6-Thioxanthine 5'-monophosphate <-> 6-Thioguanosine monophosphate + PPi + AMP + L-Glutamate + 3 H+ | cytosol | 6.3.5.2 | cds:CDC7B_0546 or cdi:DIP1285 | -
6-Thioguanosine Monophosphate:Diphosphate Phospho-D-Ribosyltransferase | Thioguanine + PRPP <-> PPi + H+ + 6-Thioguanosine monophosphate | cytosol | 2.4.2.8 | cde:CDHC02_1889 | -

Subsystem: Drug metabolism - other enzymes